One subsystem of 1316414.3 (emmamglass/PATHGENN), a genome-scale metabolic model of Enterococcus sp. HSIEG1: 16 reactions and 26 genes.
The model file names no subsystems; reactions are grouped by the subsystem or pathway that their identifiers have in BiGG, VMH, KEGG or MetaCyc, so a group may be only a fragment of its pathway.
Gene identifiers with a prefix, such as efa:EF0114, appear to be sequence matches in KEGG and can belong to other species.

1. chitobiose N-acetylglucosaminohydrolase, EC 3.2.1.52
   Chitobiose + H2O <=> 2 N-Acetyl-beta-D-glucosamine  (cytosol)
   Genes: efa:EF0114 or ega:AL523_16410 or rmg:Rhom172_1941 or abra:BN85314460 or ecas:ECBG_02433 or ega:AL523_02435

2. CTP:N-acetylneuraminate cytidylyltransferase, EC 2.7.7.43
   5-acetamido-3,5-dideoxy-D-glycero-beta-D-galacto-non-2-ulopyranosonate + CTP => CMP-N-acetylneuraminate + PPi + H+  (cytosol)
   Genes: mvg:X874_14500

3. Ctp:N-Glycoloylneuraminate Cytidylyltransferase, EC 2.7.7.43
   NeuNGc + CTP => CMP-NeuNGc + PPi + H+  (cytosol)
   Genes: mvg:X874_14500

4. Atp:D-Glucosamine 6-Phosphotransferase, EC 2.7.1.1, 2.7.1.8
   GLUM + ATP <=> ADP + H+ + D-Glucosamine phosphate  (cytosol)
   Genes: lai:LAC30SC_08200

5. Phosphoglucosamine Mutase, EC 5.4.2.10
   D-Glucosamine phosphate <=> D-Glucosamine1-phosphate  (cytosol)
   Genes: ecas:ECBG_00829

6. Glucosamine-1-Phosphate N-Acetyltransferase, EC 2.3.1.157
   D-Glucosamine1-phosphate + Acetyl-CoA => CoA + H+ + N-Acetyl-D-glucosamine1-phosphate  (cytosol)
   Genes: ecas:ECBG_02976

7. Udp-N-Acetylglucosamine Diphosphorylase, EC 2.7.7.23
   N-Acetyl-D-glucosamine1-phosphate + UTP <=> UDP-N-acetylglucosamine + PPi  (cytosol)
   Genes: ecas:ECBG_02976

8. Phosphoenolpyruvate:Udp-N-Acetyl-D-Glucosamine 1-Carboxyvinyl-Transferase, EC 2.5.1.7
   UDP-N-acetylglucosamine + Phosphoenolpyruvate => UDP-N-acetylglucosamine enolpyruvate + Phosphate  (cytosol)
   Genes: kau:B6264_00685 or paus:NCTC13651_01229 or eth:CK496_02985 or ecas:ECBG_02793 or ecas:ECBG_02577

9. UDP-N-acetylmuramate:NADP+ oxidoreductase, EC 1.1.1.158, 1.3.1.98
   NADP + UDP-MurNAc <=> NADPH + H+ + UDP-N-acetylglucosamine enolpyruvate  (cytosol)
   Genes: ega:AL523_00990

10. UDP-N-acetylmuramate:NADP+ oxidoreductase, EC 1.1.1.158, 1.3.1.98
   UDP-MurNAc + NAD <=> NADH + H+ + UDP-N-acetylglucosamine enolpyruvate  (cytosol)
   Genes: ega:AL523_00990

11. UDP-N-acetyl-D-glucosamine 2-epimerase, EC 5.1.3.14
   UDP-N-acetylglucosamine <=> UDP-N-acetyl-D-mannosamine  (cytosol)
   Genes: ega:AL523_11950

12. Glucosamine-Phosphate N-Acetyltransferase, EC 2.3.1.4
   Acetyl-CoA + D-Glucosamine phosphate => N-Acetyl-D-glucosamine 6-phosphate + CoA + H+  (cytosol)
   Genes: ndv:NDEV_0533

13. N-Acetyl-D-glucosamine-6-phosphate amidohydrolase, EC 3.5.1.25
   H2O + N-Acetyl-D-glucosamine 6-phosphate <=> Acetate + D-Glucosamine phosphate  (cytosol)
   Genes: sals:SLNWT_4192 or ecas:ECBG_02124 or vig:BKP57_17425

14. D-Glucosamine-6-Phosphate Aminohydrolase (Ketol Isomerizing), EC 3.5.99.6
   H2O + D-Glucosamine phosphate <=> NH3 + 6-O-phosphonato-beta-D-fructofuranose  (cytosol)
   Genes: ecas:ECBG_00050 or axl:AXY_21420

15. N-Acetyl-D-glucosamine 6-phosphate 2-epimerase, EC 5.1.3.9
   N-Acetyl-D-glucosamine 6-phosphate <=> N-Acetylmannosamine 6-phosphate  (cytosol)
   Genes: plp:Ple7327_1752 or efa:EF0540

16. N-Acetylmuramate 6-Phosphate Hydro-Lyase (N-Acetyl-D-Glucosamine 6-Phosphate Forming), EC 4.2.1.126
   2-acetamido-3-O-[(1R)-1-carboxylatoethyl]-2-deoxy-6-O-phosphonato-beta-D-glucopyranose + H2O <=> D-Lactate + N-Acetyl-D-glucosamine 6-phosphate  (cytosol)
   Genes: ecas:ECBG_01512

Subsystem: Amino sugar and nucleotide sugar metabolism